SRR22360822_bin.19 (ParkinsonLab/Chicken_microbiome): UMP biosynthesis III
Organism: an organism or community that the file does not name
3 reactions and 1 gene.

- H2O + L-Glutamine → NH3 + L-Glutamate in the cytosol. L-Glutamine amidohydrolase (EC 6.3.5.4), encoded by k141_121697_6951_5188.
- H2O + 2 ATP + L-Glutamine + H2CO3 → 2 H+ + 2 ADP + L-Glutamate + Phosphate + Carbamoylphosphate in the cytosol. hydrogen-carbonate:L-glutamine amido-ligase (ADP-forming, carbamate-phosphorylating) (EC 6.3.5.5, 2.7.2.9), no gene assigned.
- NH3 + 2 ATP + H2CO3 → 2 H+ + 2 ADP + Phosphate + Carbamoylphosphate in the cytosol. rxn07456 (EC 6.3.5.5, 2.7.2.9), no gene assigned.